ModelinRefCondition_dna5mtc (SystemsBioinformatics/cbmpy): Exchange and demand reactions
Organism: an organism or community that the file does not name
61 reactions.

Boundary reactions, cytosol, both ways: DNA; Cyanophycin (multi-Larginyl-poli [L--aspartic acid]) polimer (n); Growing PHB granule; N1-(alpha-D-ribosyl)-5,6-dimethylbenzimidazole.

Boundary reactions, extracellular space, both ways: Phosphate; Fe3+; potassium; Sulfate; H2O; Cu2+; Fe2+; magnesium; Bicarbonate; O2; Sodium; Mn2+; Molybdate; Nitrate; nickel; Calcium; Co2+; H+; Zinc.

Boundary reactions, extracellular space, leaves the system: L-Alanine; L-Glutamate; L-Lysine; Glycine; Ammonium; L-Malate; Succinate; Spermidine; L-Histidine; Cyanate; H2; Pyruvate; L-Leucine; Acetate; Citrate; L-Serine; L-Glutamine; butane-2,3-diol; Putrescine; L-Arginine; D-Glucose; Fumarate; L-Proline; Ethanol; Urea; D-Fructose; CO2; Carbon monoxide; Sucrose; 2-Oxoglutarate; 2-(beta-D-Glucosyl)-sn-glycerol.

Boundary reactions, cytosol, leaves the system: Glycogen; 5-Methylthio-5-deoxy-D-ribulose 1-phosphate; PHB granule; DNA 5-methylcytosine; DNA 5-methylcytosine; Cyanophycin (multi-Larginyl-poli [L--aspartic acid]) polimer (n+2).

Boundary reactions, extracellular space, enters the system: Photon.